One subsystem of GCA_900475675.1 (dienerlab/2026_strain_course), a genome-scale metabolic model of an organism or community that the file does not name: 16 reactions and 4 genes.

- H2O + CO2 + Phosphoenolpyruvate -> Phosphate + H+ + Oxaloacetate in the cytosol. phosphate:oxaloacetate carboxy-lyase (adding phosphate;phosphoenolpyruvate-forming) (EC 4.1.1.31), encoded by LS483403_1_1200.
- H2O + Acetyl-CoA + Oxaloacetate -> H+ + CoA + Citrate in the cytosol. acetyl-CoA:oxaloacetate C-acetyltransferase (thioester-hydrolysing) (EC 2.3.3.3, 2.3.3.16, 2.3.3.1), encoded by LS483403_1_540.
- Citrate <-> Isocitrate in the cytosol. citrate hydroxymutase (EC 4.2.1.3), encoded by LS483403_1_539.
- NADP + Isocitrate -> CO2 + NADPH + 2-Oxoglutarate in the cytosol. Isocitrate:NADP+ oxidoreductase (decarboxylating) (EC 1.1.1.42), encoded by LS483403_1_541.
- NADP + Isocitrate <-> H+ + NADPH + Oxalosuccinate in the cytosol. Isocitrate:NADP+ oxidoreductase (decarboxylating) (EC 1.1.1.42), encoded by LS483403_1_541.
- H+ + Oxalosuccinate -> CO2 + 2-Oxoglutarate in the cytosol. oxalosuccinate carboxy-lyase (2-oxoglutarate-forming) (EC 1.1.1.42), encoded by LS483403_1_541.
- NADP + D-threo-Isocitric acid <-> H+ + NADPH + Oxalosuccinate in the cytosol. Isocitrate:NADP+ oxidoreductase (EC 1.1.1.42), encoded by LS483403_1_541.
- NADP + D-erythro-Isocitric acid <-> H+ + NADPH + Oxalosuccinate in the cytosol. Isocitrate:NADP+ oxidoreductase (EC 1.1.1.42), encoded by LS483403_1_541.
- Isocitrate <-> H2O + cis-Aconitate in the cytosol. isocitrate hydro-lyase (cis-aconitate-forming) (EC 4.2.1.3), encoded by LS483403_1_539.
- Citrate <-> H2O + cis-Aconitate in the cytosol. citrate hydro-lyase (cis-aconitate-forming) (EC 4.2.1.3), encoded by LS483403_1_539.
- D-threo-Isocitric acid <-> H2O + cis-Aconitate in the cytosol. isocitrate hydro-lyase (cis-aconitate-forming) (EC 4.2.1.3), encoded by LS483403_1_539.
- D-erythro-Isocitric acid <-> H2O + cis-Aconitate in the cytosol. isocitrate hydro-lyase (cis-aconitate-forming) (EC 4.2.1.3), encoded by LS483403_1_539.
- Citrate <-> D-threo-Isocitric acid in the cytosol. citrate hydroxymutase (EC 4.2.1.3), encoded by LS483403_1_539.
- NADP + D-threo-Isocitric acid -> CO2 + NADPH + 2-Oxoglutarate in the cytosol. Isocitrate:NADP+ oxidoreductase (decarboxylating) (EC 1.1.1.42), encoded by LS483403_1_541.
- Citrate <-> D-erythro-Isocitric acid in the cytosol. citrate hydroxymutase (EC 4.2.1.3), encoded by LS483403_1_539.
- NADP + D-erythro-Isocitric acid -> CO2 + NADPH + 2-Oxoglutarate in the cytosol. Isocitrate:NADP+ oxidoreductase (decarboxylating) (EC 1.1.1.42), encoded by LS483403_1_541.

Genes: LS483403_1_541, LS483403_1_1200, LS483403_1_540, LS483403_1_539

Subsystem: partial TCA cycle (obligate autotrophs)